KBase model GCF_000517565.1: Cysteine and methionine metabolism
Organism: Desulfurella acetivorans A63
9 reactions and 9 genes.
The model file names no subsystems; reactions are grouped by the subsystem or pathway that their identifiers have in BiGG, VMH, KEGG or MetaCyc, so a group may be only a fragment of its pathway.

1. acetyl-CoA:L-serine O-acetyltransferase (rxn00423_c0), EC 2.3.1.30
   Acetyl-CoA + L-Serine -> CoA + O-Acetyl-L-serine  (cytosol)
   Genes: DESACE_RS04775
   KEGG R00586

2. O3-acetyl-L-serine:hydrogen-sulfide 2-amino-2-carboxyethyltransferase (rxn00649_c0), EC 2.5.1.47, 2.5.1.65
   H2S + O-Acetyl-L-serine -> Acetate + L-Cysteine  (cytosol)
   Genes: DESACE_RS07120
   KEGG R00897

3. 5-Methylthio-5-deoxy-D-ribose-1-phosphate ketol-isomerase (rxn03057_c0), EC 5.3.1.23
   methylthioribose-1-phosphate <-> methylthioribulose-1-phosphate  (cytosol)
   Genes: DESACE_RS05270
   KEGG R04420

4. S-Adenosyl-L-homocysteine hydrolase (rxn00141_c0), EC 3.3.1.1
   H2O + S-Adenosyl-homocysteine <-> Homocysteine + Adenosine  (cytosol)
   Genes: DESACE_RS09320
   KEGG R00192

5. 5-Methyltetrahydropteroyltri-L-glutamate:L-homocysteine S-methyltransferase (rxn03052_c0), EC 2.1.1.14
   Homocysteine + 5-Methyltetrahydropteroyltri-L-glutamate <-> L-Methionine + Tetrahydropteroyltri-L-glutamate  (cytosol)
   Genes: DESACE_RS00780
   KEGG R04405

6. ATP:L-methionine S-adenosyltransferase (rxn00126_c0), EC 2.5.1.6
   H2O + ATP + L-Methionine -> Phosphate + PPi + S-Adenosyl-L-methionine + H+  (cytosol)
   Genes: DESACE_RS09325
   KEGG R00177

7. S-adenosyl-L-methionine carboxy-lyase [(5-deoxy-5-adenosyl)(3-aminopropyl)methylsulfonium-forming] (rxn00127_c0), EC 4.1.1.50
   S-Adenosyl-L-methionine + H+ -> CO2 + S-Adenosylmethioninamine  (cytosol)
   Genes: DESACE_RS05615
   KEGG R00178

8. S-Adenosylmethioninamine:putrescine 3-aminopropyltransferase (rxn01406_c0), EC 2.5.1.16
   Putrescine + S-Adenosylmethioninamine -> H+ + 5-Methylthioadenosine + Spermidine  (cytosol)
   Genes: DESACE_RS05105
   KEGG R01920

9. 5-Methyltetrahydrofolate:L-homocysteine S-methyltransferase (rxn00693_c0), EC 2.1.1.13
   Homocysteine + 5-Methyltetrahydrofolate <-> L-Methionine + Tetrahydrofolate  (cytosol)
   Genes: DESACE_RS03785
   KEGG R00946